AGORA2 Clostridioides difficile 70 100 2010: Galactose metabolism
Organism: Clostridioides difficile 70 100 2010
9 reactions and 19 genes.

reaction | equation | compartment | EC | gene rule | PMID
2-dehydro-3-deoxy-6-phosphogalactonate aldolase | 2-Dehydro-3-deoxy-D-galactonate 6-phosphate ⇌ Glyceraldehyde 3-phosphate + Pyruvate | cytosol | 4.1.2.21 | folB [WP_009889257.1] or HMPREF9945_RS05835 | -
Tagatose-bisphosphate aldolase | D-Tagatose 1,6-biphosphate ⇌ Dihydroxyacetone phosphate + Glyceraldehyde 3-phosphate | cytosol | 4.1.2.40 | HMPREF9945_RS02820 or HMPREF9945_RS08255 | -
Galactokinase | ATP + D-Galactose → ADP + D-galactopyranose 1-phosphate + H+ | cytosol | 2.7.1.6 | - | -
Galactose-1-Phosphate Uridylyltransferase | D-galactopyranose 1-phosphate + H+ + UTP ⇌ Diphosphate + UDP-D-galactose(2-) | cytosol | 2.7.7.10, 2.7.7.64 | galT [WP_003438360.1] or HMPREF9945_RS06410 | -
UDPglucose 4-Epimerase | UDPglucose ⇌ UDP-D-galactose(2-) | cytosol | 5.1.3.2 | HMPREF9945_RS00035 or galE [WP_003431452.1] | -
UTP-Glucose-1-Phosphate Uridylyltransferase | D-Glucose 1-phosphate + H+ + UTP ⇌ Diphosphate + UDPglucose | cytosol | 2.7.7.9 | galU [WP_009892053.1] or HMPREF9945_RS00030 or HMPREF9945_RS08055 or galU [WP_009890959.1] | -
Galactitol-1-phosphate dehydrogenase | Galactitol 1-phosphate + NAD+ ⇌ H+ + NADH + D-Tagatose 6-phosphate | cytosol | 1.1.1.251 | (HMPREF9945_RS02010 or HMPREF9945_RS02015 or WP_003434794.1 or WP_004454628.1 or HMPREF9945_RS02240 or WP_021369026.1 or HMPREF9945_RS15225) or (WP_003434794.1 or WP_004454628.1 or HMPREF9945_RS02015 or HMPREF9945_RS15225 or HMPREF9945_RS02240 or WP_021369026.1 or HMPREF9945_RS02010) | -
galactitol-1-phosphate:NAD+ oxidoreductase | Galactitol 1-phosphate + NAD+ ⇌ L-Tagatose 6-phosphate + NADH | cytosol | - | HMPREF9945_RS02010 or WP_021369026.1 or HMPREF9945_RS02240 or HMPREF9945_RS15225 or HMPREF9945_RS02015 or WP_004454628.1 or WP_003434794.1 | -
1,4-Lactone hydroxyacylhydrolase | 1,4-Lactone + H2O ⇌ 4-Hydroxyacid + H+ | cytosol | - | WP_003437867.1 | -